45067.5 (emmamglass/PATHGENN): Fatty acid biosynthesis
Organism: Legionella lansingensis
39 reactions and 25 genes.
The model file names no subsystems; reactions are grouped by the subsystem or pathway that their identifiers have in BiGG, VMH, KEGG or MetaCyc, so a group may be only a fragment of its pathway.
The model names genes by KEGG entries, such as fls:GLV81_03355. These are probably homologs, not this organism's own genes.

1. (3R)-3-Hydroxypalmitoyl-[acyl-carrier-protein]:NADP+ oxidoreductase, EC 1.1.1.100, 2.3.1.85, 2.3.1.86
   R-3-hydroxypalmitoyl-acyl-carrierprotein- + NADP + 2 H+ ⇌ 3-oxohexadecanoyl-acp + NADPH  (cytosol)
   Genes: fls:GLV81_03355 or llg:44548918_01350 or grc:GI584_11375 or rba:RB4981 or spae:E2C16_07830 or gma:AciX8_1868 or mthr:MSTHT_0258 or bcl:ABC3762

2. 3-oxoacyl-[acyl-carrier-protein] synthase, EC 2.3.1.179, 2.3.1.180, 2.3.1.41
   Myristoyl-ACP + Malonyl-acyl-carrierprotein- ⇌ CO2 + 3-oxohexadecanoyl-acp + ACP  (cytosol)
   Genes: llg:44548918_00270 or llg:44548918_00269 or llg:44548918_01352 or llg:44548918_00101

3. 3-oxo-hexanoyl-[acyl-carrier protein] synthase, EC 2.3.1.179, 2.3.1.180, 2.3.1.41
   Butyryl-ACP + Malonyl-acyl-carrierprotein- ⇌ ACP + CO2 + 3-Oxohexanoyl-[acp]  (cytosol)
   Genes: llg:44548918_00270 or llg:44548918_00269 or llg:44548918_01352 or llg:44548918_00101

4. 3-Hydroxyhexanoyl-[Acyl-Carrier Protein] Reductase, EC 1.1.1.100, 2.3.1.85, 2.3.1.86
   D-3-Hydroxyhexanoyl-[acp] + NADP ⇌ 3-Oxohexanoyl-[acp] + NADPH  (cytosol)
   Genes: fls:GLV81_03355 or llg:44548918_01350 or grc:GI584_11375 or rba:RB4981 or spae:E2C16_07830 or gma:AciX8_1868 or mthr:MSTHT_0258 or bcl:ABC3762

5. 3-oxo-decanoyl-[acyl-carrier protein] synthase, EC 2.3.1.179, 2.3.1.180, 2.3.1.41
   Octanoyl-ACP + Malonyl-acyl-carrierprotein- ⇌ CO2 + 3-oxodecanoyl-acp + ACP  (cytosol)
   Genes: llg:44548918_00270 or llg:44548918_00269 or llg:44548918_01352 or llg:44548918_00101

6. (3R)-3-Hydroxydecanoyl-[acyl-carrier-protein]:NADP+ oxidoreductase, EC 1.1.1.100, 2.3.1.85, 2.3.1.86
   (R)-3-Hydroxydecanoyl-[acyl-carrier protein] + NADP ⇌ 3-oxodecanoyl-acp + NADPH + H+  (cytosol)
   Genes: fls:GLV81_03355 or llg:44548918_01350 or grc:GI584_11375 or rba:RB4981 or spae:E2C16_07830 or gma:AciX8_1868 or mthr:MSTHT_0258 or bcl:ABC3762

7. Beta-Ketoacyl-Acp Synthetase, EC 2.3.1.179, 2.3.1.180, 2.3.1.41
   Dodecanoyl-ACP + Malonyl-acyl-carrierprotein- ⇌ CO2 + 3-oxotetradecanoyl-acp + ACP  (cytosol)
   Genes: llg:44548918_00270 or llg:44548918_00269 or llg:44548918_01352 or llg:44548918_00101

8. 3-Oxo-Meristoyl-[Acyl-Carrier Protein] Reductase, EC 1.1.1.100, 2.3.1.85, 2.3.1.86
   HMA + NADP ⇌ 3-oxotetradecanoyl-acp + NADPH  (cytosol)
   Genes: fls:GLV81_03355 or llg:44548918_01350 or grc:GI584_11375 or rba:RB4981 or spae:E2C16_07830 or gma:AciX8_1868 or mthr:MSTHT_0258 or bcl:ABC3762

9. 3-oxo-octanoyl-[acyl-carrier protein] synthase, EC 2.3.1.179, 2.3.1.180, 2.3.1.41
   Hexanoyl-ACP + H+ + Malonyl-acyl-carrierprotein- ⇌ CO2 + 3-oxooctanoyl-acp + ACP  (cytosol)
   Genes: llg:44548918_00270 or llg:44548918_00269 or llg:44548918_01352 or llg:44548918_00101

10. (3R)-3-Hydroxyoctanoyl-[acyl-carrier-protein]:NADP+ oxidoreductase, EC 1.1.1.100, 2.3.1.85, 2.3.1.86
   (R)-3-Hydroxyoctanoyl-[acyl-carrier protein] + NADP ⇌ 3-oxooctanoyl-acp + NADPH + H+  (cytosol)
   Genes: fls:GLV81_03355 or llg:44548918_01350 or grc:GI584_11375 or rba:RB4981 or spae:E2C16_07830 or gma:AciX8_1868 or mthr:MSTHT_0258 or bcl:ABC3762

11. Acetoacetyl-[Acyl-Carrier Protein] Synthase, EC 2.3.1.179, 2.3.1.180, 2.3.1.41
   Acetyl-ACP + Malonyl-acyl-carrierprotein- ⇌ CO2 + Acetoacetyl-ACP + ACP  (cytosol)
   Genes: llg:44548918_00270 or llg:44548918_00269 or llg:44548918_01352 or llg:44548918_00101

12. (3R)-3-Hydroxybutanoyl-[acyl-carrier protein]:NADP+ oxidoreductase, EC 1.1.1.100, 2.3.1.85, 2.3.1.86
   (R)-3-Hydroxybutanoyl-[acyl-carrier protein] + NADP ⇌ Acetoacetyl-ACP + NADPH  (cytosol)
   Genes: fls:GLV81_03355 or llg:44548918_01350 or grc:GI584_11375 or rba:RB4981 or spae:E2C16_07830 or gma:AciX8_1868 or mthr:MSTHT_0258 or bcl:ABC3762

13. 3-oxo-dodecanoyl-[acyl-carrier protein] synthase, EC 2.3.1.179, 2.3.1.180, 2.3.1.41
   Decanoyl-ACP + Malonyl-acyl-carrierprotein- ⇌ CO2 + 3-oxododecanoyl-acp + ACP  (cytosol)
   Genes: llg:44548918_00270 or llg:44548918_00269 or llg:44548918_01352 or llg:44548918_00101

14. 3-Oxo-Dodecanoyl-[Acyl-Carrier Protein] Reductase, EC 1.1.1.100, 2.3.1.85, 2.3.1.86
   D-3-Hydroxydodecanoyl-[acp] + NADP ⇌ 3-oxododecanoyl-acp + NADPH  (cytosol)
   Genes: fls:GLV81_03355 or llg:44548918_01350 or grc:GI584_11375 or rba:RB4981 or spae:E2C16_07830 or gma:AciX8_1868 or mthr:MSTHT_0258 or bcl:ABC3762

15. 3-Oxoacyl-[Acyl-Carrier-Protein] Synthase Homolog, EC 2.3.1.-, 2.3.1.179, 2.3.1.41
   hexadecanoyl-acp + H+ + Malonyl-acyl-carrierprotein- ⇌ 3-Oxostearoyl-[acp] + CO2 + ACP  (cytosol)
   Genes: llg:44548918_00270 or llg:44548918_00269 or llg:44548918_01352 or llg:44548918_00101

16. FabD, EC 2.3.1.39, 2.3.1.85, 2.3.1.86
   H+ + Malonyl-CoA + ACP ⇌ CoA + Malonyl-acyl-carrierprotein-  (cytosol)
   Genes: llg:44548918_01349

17. ACCOACr, EC 6.4.1.2
   ATP + Acetyl-CoA + H2CO3 → Malonyl-CoA + ADP + Phosphate + H+  (cytosol)
   Genes: llg:44548918_01731 or llg:44548918_01102 or llg:44548918_00439 or llg:44548918_00440

18. Acyl-Coenzyme A Ligase, EC 6.2.1.3
   Palmitate + ATP + CoA → PPi + AMP + H+ + Palmitoyl-CoA  (cytosol)
   Genes: llg:44548918_00705 or llg:44548918_01531 or bgm:CAL15_20670 or llg:44548918_00860

19. C-acyltransferase(decarboxylating, oxoacyl- and enoyl-reducing and, EC 1.3.1.10, 2.3.1.85
   NADP + Myristoyl-ACP ⇌ (2E)-Tetradecenoyl-[acp] + NADPH + 2 H+  (cytosol)
   Genes: llg:44548918_00264 or llg:44548918_00611

20. Fatty-Acid Synthase, EC 2.3.1.85, 2.3.1.86, 4.2.1.59
   HMA ⇌ H2O + (2E)-Tetradecenoyl-[acp]  (cytosol)
   Genes: llg:44548918_00484 or lmu:LBLM1_09415

21. C-acyltransferase(decarboxylating, oxoacyl- and enoyl-reducing), EC 1.3.1.9, 2.3.1.86
   NAD + Myristoyl-ACP ⇌ NADH + 2 H+ + (2E)-Tetradecenoyl-[acp]  (cytosol)
   Genes: llg:44548918_00611

22. Fatty-Acid Synthase, EC 2.3.1.85, 2.3.1.86, 4.2.1.58
   (R)-3-Hydroxyoctanoyl-[acyl-carrier protein] ⇌ H2O + (2E)-Octenoyl-[acp]  (cytosol)
   Genes: llg:44548918_00484 or lmu:LBLM1_09415

23. Enoyl-[Acyl-Carrier-Protein] Reductase (Nadph) (N-C8:0), EC 1.3.1.10, 1.3.1.39, 2.3.1.85
   (2E)-Octenoyl-[acp] + NADPH + H+ ⇌ NADP + Octanoyl-ACP  (cytosol)
   Genes: llg:44548918_00264 or llg:44548918_00611

24. Trans Oct-2-Enoyl-[Acp] Reductase, EC 1.3.1.9, 2.3.1.86
   NAD + Octanoyl-ACP ⇌ NADH + H+ + (2E)-Octenoyl-[acp]  (cytosol)
   Genes: llg:44548918_00611

25. Fatty-Acid Synthase, EC 2.3.1.85, 2.3.1.86, 4.2.1.58
   D-3-Hydroxyhexanoyl-[acp] ⇌ H2O + (2E)-Hexenoyl-[acp]  (cytosol)
   Genes: llg:44548918_00484 or lmu:LBLM1_09415

26. Enoyl-[Acyl-Carrier-Protein] Reductase (Nadph) (N-C6:0), EC 1.3.1.10, 1.3.1.39, 2.3.1.85
   (2E)-Hexenoyl-[acp] + NADPH + H+ ⇌ NADP + Hexanoyl-ACP  (cytosol)
   Genes: llg:44548918_00264 or llg:44548918_00611

27. Trans Hex-2-Enoyl-[Acp]-Reductase, EC 1.3.1.9, 2.3.1.86
   NAD + Hexanoyl-ACP ⇌ NADH + H+ + (2E)-Hexenoyl-[acp]  (cytosol)
   Genes: llg:44548918_00611

28. Fatty-Acid Synthase, EC 2.3.1.85, 2.3.1.86, 4.2.1.58
   (R)-3-Hydroxydecanoyl-[acyl-carrier protein] ⇌ H2O + H+ + (2E)-Decenoyl-[acp]  (cytosol)
   Genes: llg:44548918_00484 or lmu:LBLM1_09415

29. Enoyl-[Acyl-Carrier-Protein] Reductase (Nadph) (N-C10:0), EC 1.3.1.10, 2.3.1.85
   (2E)-Decenoyl-[acp] + NADPH + 2 H+ ⇌ NADP + Decanoyl-ACP  (cytosol)
   Genes: llg:44548918_00264 or llg:44548918_00611

30. 2enoyl-acp reductase (c10:0), EC 1.3.1.9, 2.3.1.86
   NAD + Decanoyl-ACP ⇌ NADH + 2 H+ + (2E)-Decenoyl-[acp]  (cytosol)
   Genes: llg:44548918_00611

31. Crotonoyl-[Acyl-Carrier-Protein] Hydratase, EC 4.2.1.58
   (R)-3-Hydroxybutanoyl-[acyl-carrier protein] ⇌ H2O + But-2-enoyl-[acyl-carrier protein]  (cytosol)
   Genes: llg:44548918_00484 or lmu:LBLM1_09415

32. Enoyl-[Acyl-Carrier-Protein] Reductase (Nadph) (N-C4:0), EC 1.3.1.10
   But-2-enoyl-[acyl-carrier protein] + NADPH + 2 H+ ⇌ NADP + Butyryl-ACP  (cytosol)
   Genes: llg:44548918_00264 or llg:44548918_00611

33. 2enoyl-acp reductase (c4:0), EC 1.3.1.9, 2.3.1.86
   NAD + Butyryl-ACP ⇌ NADH + 2 H+ + But-2-enoyl-[acyl-carrier protein]  (cytosol)
   Genes: llg:44548918_00611

34. Fatty-Acid Synthase, EC 2.3.1.85, 2.3.1.86, 4.2.1.58
   D-3-Hydroxydodecanoyl-[acp] ⇌ H2O + (2E)-Dodecenoyl-[acp]  (cytosol)
   Genes: llg:44548918_00484 or lmu:LBLM1_09415

35. Enoyl-[Acyl-Carrier-Protein] Reductase (Nadph) (N-C12:0), EC 1.3.1.10, 1.3.1.39, 2.3.1.85
   (2E)-Dodecenoyl-[acp] + NADPH + 2 H+ ⇌ NADP + Dodecanoyl-ACP  (cytosol)
   Genes: llg:44548918_00264 or llg:44548918_00611

36. Trans Dodec-2-Enoyl-[Acp] Reductase, EC 1.3.1.9, 2.3.1.86
   NAD + Dodecanoyl-ACP ⇌ NADH + 2 H+ + (2E)-Dodecenoyl-[acp]  (cytosol)
   Genes: llg:44548918_00611

37. Fatty-Acid Synthase, EC 2.3.1.85, 2.3.1.86, 4.2.1.61
   2 H+ + R-3-hydroxypalmitoyl-acyl-carrierprotein- ⇌ H2O + (2E)-Hexadecenoyl-[acp]  (cytosol)
   Genes: llg:44548918_00484 or lmu:LBLM1_09415

38. Hexadecanoyl-[Acyl-Carrier Protein:Malonyl-Coa, EC 1.3.1.10, 2.3.1.85
   (2E)-Hexadecenoyl-[acp] + NADPH + H+ ⇌ NADP + hexadecanoyl-acp  (cytosol)
   Genes: llg:44548918_00264 or llg:44548918_00611

39. 2enoyl-acp reductase (c16:0), EC 1.3.1.9, 2.3.1.86
   NAD + hexadecanoyl-acp ⇌ NADH + H+ + (2E)-Hexadecenoyl-[acp]  (cytosol)
   Genes: llg:44548918_00611

Genes: fls:GLV81_03355, llg:44548918_01350, grc:GI584_11375, rba:RB4981, spae:E2C16_07830, gma:AciX8_1868, mthr:MSTHT_0258, bcl:ABC3762, llg:44548918_01731, llg:44548918_01102, llg:44548918_00439, llg:44548918_00440, llg:44548918_00270, llg:44548918_00269, llg:44548918_01352, llg:44548918_00101, llg:44548918_00705, llg:44548918_01531, bgm:CAL15_20670, llg:44548918_00860, llg:44548918_00264, llg:44548918_00611, llg:44548918_00484, lmu:LBLM1_09415, llg:44548918_01349